Exchange and demand reactions in Gardnerella vaginalis
Subsystem of 2702.168 (emmamglass/Gardnerella_Pangenome), a genome-scale metabolic model of Gardnerella vaginalis. It holds 47 reactions.

Boundary reactions, extracellular, both ways: 4MOP; Na+; Ca2+; Co3+; TPP; L-Histidine; Manganese(IV) oxide; Squalene 2,3-oxide; Mn2+; FADH2; Fe2+; Dethiobiotin; ps_BS; 3MOP; Mg; Tetrathionate; K+; H+; methymenaquinol 7; Ubiquinone-8; D-fructose-6-phosphate; Phosphate; O2; L-Alanine; L-Arginine; L-Asparagine; L-Aspartate; L-Cysteine; L-Glutamine; L-Glutamate; Glycine; L-Isoleucine; L-Leucine; L-Lysine; L-Methionine; L-Phenylalanine; L-Proline; L-Serine; L-Threonine; L-Tryptophan; L-Tyrosine; L-Valine; D-Glucose; Co2+; Cl-; Histidine.

Boundary reactions, cytosol, leaves the system: Biomass.